Taurine and hypotaurine metabolism in Lactiplantibacillus plantarum
Subsystem of Lactobacillus plantarum strain Nizo2806 (Tjmoutinho/Lactobacillus), a genome-scale metabolic model of Lactiplantibacillus plantarum. It holds 3 reactions and 5 genes.
The model file names no subsystems; reactions are grouped by the subsystem or pathway that their identifiers have in BiGG, VMH, KEGG or MetaCyc, so a group may be only a fragment of its pathway.

1. ATP:acetate phosphotransferase (rxn00225_c), EC 2.7.2.1, 2.7.2.15
   ATP + Acetate <-> ADP + Acetylphosphate  (cytosol)
   Genes: 1590_._218_._peg_._2284 or 1590_._218_._peg_._2363 or 1590_._218_._peg_._2636

2. acetyl-CoA:phosphate acetyltransferase (rxn00173_c), EC 2.3.1.8
   Phosphate + Acetyl-CoA <-> CoA + Acetylphosphate  (cytosol)
   Genes: 1590_._218_._peg_._1701

3. L-arginine:taurine amidinotransferase (rxn14301_c), EC 2.1.4.1
   L-Arginine + Taurine <-> Ornithine + Taurocyamine  (cytosol)
   Genes: 1590_._218_._peg_._1152

Genes: 1590_._218_._peg_._2284, 1590_._218_._peg_._2363, 1590_._218_._peg_._2636, 1590_._218_._peg_._1152, 1590_._218_._peg_._1701